L-asparagine degradation II in an organism or community that the file does not name
Subsystem of output (mishakula-group/BioEMMA_article), a genome-scale metabolic model of an organism or community that the file does not name. It holds 3 reactions and 1 gene.

1. 2-Oxoglutaramate amidohydrolase, EC 3.5.1.3
   H2O + 2-Oxoglutaramate => NH3 + 2-Oxoglutarate  (cytosol)
   Genes: GJPNBCKF_03740

2. 2-Oxosuccinamate amidohydrolase, EC 3.5.1.3
   H2O + 2-Oxosuccinamate => NH3 + Oxaloacetate  (cytosol)
   Genes: GJPNBCKF_03740

3. Monoamide of a dicarboxylic acid amidohydrolase, EC 3.5.1.3
   H2O + Monoamide of a dicarboxylic acid <=> NH3 + Dicarboxylate  (cytosol)
   Genes: GJPNBCKF_03740